Starch metabolism in Prevotella denticola F0289
Subsystem of EMBL GEMs Prevotella denticola F0289, a genome-scale metabolic model of Prevotella denticola F0289. It holds 3 reactions and 2 genes.
The model file names no subsystems; reactions are grouped by the subsystem or pathway that their identifiers have in BiGG, VMH, KEGG or MetaCyc, so a group may be only a fragment of its pathway.

1. Starch hydrolysis by alpha-1,4-amylase and alpha-1,6 pullulanase
   499 H2O + Starch n=1200 repeat units (300 repeat units amylose, 900 repeat units amylopectin, corresponds to potatoe starch) → 100 D-Glucose + 100 Maltose + 300 Maltotriose  (extracellular space)
   Genes: WP_044112296.1 and WP_044112297.1

2. Amylose hydrolysis by alpha-1,4-amylase
   199 H2O + Amylose (n=300 repeat units, alpha-1,4-glc) → 100 D-Glucose + 100 Maltose  (extracellular space)
   Genes: WP_044112296.1

3. Pullulane hydrolysis by alpha-1,6 pullulanase and ?
   399 H2O + Pullulan (n=1200 repeat units, alpha-1,4 and alph-1,6 bounds) → 400 Maltotriose  (extracellular space)
   Genes: WP_044112297.1

Genes: WP_044112296.1, WP_044112297.1